# Carbon metabolism - Escherichia coli K-12 MDS42
KEGG pathway ecok01200
Organism: Escherichia coli K-12 MDS42 (Prokaryotes > Bacteria > Enterobacteria > Escherichia)
The steps and any description are KEGG's general ones. This genome's genes are matched to them by orthology.
Class: Pathway map

[Pentose phosphate pathway (Pentose phosphate cycle) (module M00004, complete in this genome)]
1) beta-D-Glucose 6-phosphate => D-Glucono-1,5-lactone 6-phosphate. beta-D-Glucose 6-phosphate + NADP+ <=> D-Glucono-1,5-lactone 6-phosphate + NADPH + H+ (R02736, EC 1.1.1.363, 1.1.1.49). Catalysed by glucose-6-phosphate 1-dehydrogenase: zwf (ECMDS42_1529). Alternatively: beta-D-Glucose 6-phosphate + NAD+ <=> D-Glucono-1,5-lactone 6-phosphate + NADH + H+ (R10907, EC 1.1.1.363). Catalysed by glucose-6-phosphate 1-dehydrogenase: zwf.
2) D-Glucono-1,5-lactone 6-phosphate => 6-Phospho-D-gluconate. D-Glucono-1,5-lactone 6-phosphate + H2O <=> 6-Phospho-D-gluconate (R02035, EC 3.1.1.31). Catalysed by 6-phosphogluconolactonase: ybhE (ECMDS42_0617).
3) 6-Phospho-D-gluconate => D-Ribulose 5-phosphate. 6-Phospho-D-gluconate + NADP+ <=> D-Ribulose 5-phosphate + CO2 + NADPH + H+ (R01528, EC 1.1.1.44). Catalysed by 6-phosphogluconate dehydrogenase: gnd (ECMDS42_1643). Alternatively: 6-Phospho-D-gluconate + NAD+ <=> D-Ribulose 5-phosphate + CO2 + NADH + H+ (R10221, EC 1.1.1.343). Catalysed by 6-phosphogluconate dehydrogenase: gnd.
4) D-Ribulose 5-phosphate <=> D-Xylulose 5-phosphate (R01529, EC 5.1.3.1). Catalysed by ribulose-phosphate 3-epimerase: rpe (ECMDS42_2832).
5) From the product of step 3: D-Ribulose 5-phosphate <=> D-Ribose 5-phosphate. D-Ribose 5-phosphate <=> D-Ribulose 5-phosphate (R01056, EC 5.3.1.6). Catalysed by ribose 5-phosphate isomerase A: rpiA (ECMDS42_2414); ribose 5-phosphate isomerase B: rpiB (ECMDS42_3529).
6) D-Ribose 5-phosphate + D-Xylulose 5-phosphate <=> Sedoheptulose 7-phosphate + D-Glyceraldehyde 3-phosphate. Sedoheptulose 7-phosphate + D-Glyceraldehyde 3-phosphate <=> D-Ribose 5-phosphate + D-Xylulose 5-phosphate (R01641, EC 2.2.1.1). Catalysed by transketolase: tktB (ECMDS42_2007), tktA (ECMDS42_2434).
7) Sedoheptulose 7-phosphate + D-Glyceraldehyde 3-phosphate <=> D-Erythrose 4-phosphate + D-Fructose 6-phosphate (R08575, EC 2.2.1.2). Catalysed by transaldolase: talB (ECMDS42_0008), talA (ECMDS42_2006).
8) D-Erythrose 4-phosphate + D-Xylulose 5-phosphate <=> D-Fructose 6-phosphate + D-Glyceraldehyde 3-phosphate. D-Fructose 6-phosphate + D-Glyceraldehyde 3-phosphate <=> D-Erythrose 4-phosphate + D-Xylulose 5-phosphate (R01067, EC 2.2.1.1). Catalysed by transketolase: tktB, tktA.
9) D-Fructose 6-phosphate <=> alpha-D-Glucose 6-phosphate. alpha-D-Glucose 6-phosphate <=> D-Fructose 6-phosphate (R13199, EC 5.3.1.9). Catalysed by glucose-6-phosphate isomerase: pgi (ECMDS42_3463).
10) alpha-D-Glucose 6-phosphate <=> beta-D-Glucose 6-phosphate (R02739, EC 5.3.1.9). Catalysed by glucose-6-phosphate isomerase: pgi.

[Glycolysis (Embden-Meyerhof pathway), glucose => pyruvate (module M00001, complete in this genome)]
1) alpha-D-Glucose => alpha-D-Glucose 6-phosphate. ATP + alpha-D-Glucose <=> ADP + alpha-D-Glucose 6-phosphate (R01786, EC 2.7.1.2). Catalysed by glucokinase: glk (ECMDS42_1945).
2) alpha-D-Glucose 6-phosphate <=> D-Fructose 6-phosphate. Reaction R13199 (pgi), as in step 9 of module M00004.
3) D-Fructose 6-phosphate => D-Fructose 1,6-bisphosphate. ATP + D-Fructose 6-phosphate <=> ADP + D-Fructose 1,6-bisphosphate (R00756, EC 2.7.1.11). Catalysed by 6-phosphofructokinase 1: pfkA (ECMDS42_3354); 6-phosphofructokinase 2: pfkB (ECMDS42_1398).
4) D-Fructose 1,6-bisphosphate <=> Glycerone phosphate + D-Glyceraldehyde 3-phosphate (R01068, EC 4.1.2.13). Catalysed by fructose-bisphosphate aldolase, class II: fbaA (ECMDS42_2425); fructose-bisphosphate aldolase, class I: fbaB (ECMDS42_1663).
5) Glycerone phosphate <=> D-Glyceraldehyde 3-phosphate. D-Glyceraldehyde 3-phosphate <=> Glycerone phosphate (R01015, EC 5.3.1.1). Catalysed by triosephosphate isomerase (TIM): tpiA (ECMDS42_3357).
6) D-Glyceraldehyde 3-phosphate <=> 3-Phospho-D-glyceroyl phosphate. D-Glyceraldehyde 3-phosphate + Orthophosphate + NAD+ <=> 3-Phospho-D-glyceroyl phosphate + NADH + H+ (R01061, EC 1.2.1.12). Catalysed by glyceraldehyde 3-phosphate dehydrogenase (phosphorylating): gapA (ECMDS42_1454).
7) 3-Phospho-D-glyceroyl phosphate <=> 3-Phospho-D-glycerate. ATP + 3-Phospho-D-glycerate <=> ADP + 3-Phospho-D-glyceroyl phosphate (R01512, EC 2.7.2.3). Catalysed by phosphoglycerate kinase: pgk (ECMDS42_2426).
8) 3-Phospho-D-glycerate <=> 2-Phospho-D-glycerate. 2-Phospho-D-glycerate <=> 3-Phospho-D-glycerate (R01518, EC 5.4.2.11, 5.4.2.12). Catalysed by 2,3-bisphosphoglycerate-dependent phosphoglycerate mutase: gpmA (ECMDS42_0605); 2,3-bisphosphoglycerate-independent phosphoglycerate mutase: gpmI (ECMDS42_3046); 2,3-bisphosphoglycerate-dependent phosphoglycerate mutase: ytjC (ECMDS42_3752).
9) 2-Phospho-D-glycerate <=> Phosphoenolpyruvate. 2-Phospho-D-glycerate <=> Phosphoenolpyruvate + H2O (R00658, EC 4.2.1.11). Catalysed by enolase 1/2/3: eno (ECMDS42_2283).
10) Phosphoenolpyruvate => Pyruvate. ATP + Pyruvate <=> ADP + Phosphoenolpyruvate (R00200, EC 2.7.1.40). Catalysed by pyruvate kinase: pykF (ECMDS42_1347), pykA (ECMDS42_1531).

[Citrate cycle (TCA cycle, Krebs cycle) (module M00009, complete in this genome)]
1) Acetyl-CoA + Oxaloacetate <=> Citrate. Citrate + CoA <=> Acetyl-CoA + H2O + Oxaloacetate (R00351, EC 2.3.3.1, 2.3.3.5). Catalysed by citrate synthase: gltA (ECMDS42_0570); 2-methylcitrate synthase: prpC (ECMDS42_0255).
2) Citrate => Isocitrate. Citrate <=> cis-Aconitate + H2O (R01325, EC 4.2.1.3). Catalysed by aconitate hydratase 2 / 2-methylisocitrate dehydratase: acnB (ECMDS42_0109); aconitate hydratase A / 2-methylisocitrate dehydratase: acnA (ECMDS42_1074). Then: Isocitrate <=> cis-Aconitate + H2O (R01900, EC 4.2.1.3). Catalysed by aconitate hydratase 2 / 2-methylisocitrate dehydratase: acnB; aconitate hydratase A / 2-methylisocitrate dehydratase: acnA. Alternatively: Citrate <=> Isocitrate (R01324, EC 4.2.1.3). Catalysed by aconitate hydratase 2 / 2-methylisocitrate dehydratase: acnB; aconitate hydratase A / 2-methylisocitrate dehydratase: acnA.
3) Isocitrate => 2-Oxoglutarate. Isocitrate + NADP+ <=> Oxalosuccinate + NADPH + H+ (R01899, EC 1.1.1.42). Catalysed by isocitrate dehydrogenase: icd (ECMDS42_0957). Then: Oxalosuccinate <=> 2-Oxoglutarate + CO2 (R00268, EC 1.1.1.42). Catalysed by isocitrate dehydrogenase: icd. Alternatively: Isocitrate + NADP+ <=> 2-Oxoglutarate + CO2 + NADPH + H+ (R00267, EC 1.1.1.42). Catalysed by isocitrate dehydrogenase: icd.
4) 2-Oxoglutarate + Enzyme N6-(lipoyl)lysine => [Dihydrolipoyllysine-residue succinyltransferase] S-succinyldihydrolipoyllysine. 2-Oxoglutarate + Thiamin diphosphate <=> 3-Carboxy-1-hydroxypropyl-ThPP + CO2 (R00621, EC 1.2.4.2). Catalysed by 2-oxoglutarate dehydrogenase E1 component: sucA (ECMDS42_0575). Then: 3-Carboxy-1-hydroxypropyl-ThPP + Enzyme N6-(lipoyl)lysine <=> [Dihydrolipoyllysine-residue succinyltransferase] S-succinyldihydrolipoyllysine + Thiamin diphosphate (R03316, EC 1.2.4.2). Catalysed by 2-oxoglutarate dehydrogenase E1 component: sucA. Alternatively: 2-Oxoglutarate + Enzyme N6-(lipoyl)lysine <=> [Dihydrolipoyllysine-residue succinyltransferase] S-succinyldihydrolipoyllysine + CO2 (R01700, EC 1.2.4.2). Catalysed by 2-oxoglutarate dehydrogenase E1 component: sucA.
5) [Dihydrolipoyllysine-residue succinyltransferase] S-succinyldihydrolipoyllysine => Succinyl-CoA + Enzyme N6-(dihydrolipoyl)lysine. Succinyl-CoA + Enzyme N6-(dihydrolipoyl)lysine <=> CoA + [Dihydrolipoyllysine-residue succinyltransferase] S-succinyldihydrolipoyllysine (R02570, EC 2.3.1.61). Catalysed by 2-oxoglutarate dehydrogenase E2 component (dihydrolipoamide succinyltransferase): sucB (ECMDS42_0576).
6) Enzyme N6-(dihydrolipoyl)lysine => Enzyme N6-(lipoyl)lysine. Enzyme N6-(dihydrolipoyl)lysine + NAD+ <=> Enzyme N6-(lipoyl)lysine + NADH + H+ (R07618, EC 1.8.1.4). Catalysed by dihydrolipoyl dehydrogenase: lpd (ECMDS42_0107).
7) Succinyl-CoA <=> Succinate. ATP + Succinate + CoA <=> ADP + Orthophosphate + Succinyl-CoA (R00405, EC 6.2.1.5). Catalysed by succinyl-CoA synthetase alpha subunit: sucD (ECMDS42_0578); succinyl-CoA synthetase beta subunit: sucC (ECMDS42_0577).
8) Succinate <=> Fumarate. Quinone + Succinate <=> Hydroquinone + Fumarate (R02164, EC 1.3.5.1). Catalysed by succinate dehydrogenase flavoprotein subunit: sdhA (ECMDS42_0573); succinate dehydrogenase iron-sulfur subunit: sdhB (ECMDS42_0574); succinate dehydrogenase cytochrome b subunit: sdhC (ECMDS42_0571); succinate dehydrogenase membrane anchor subunit: sdhD (ECMDS42_0572); succinate dehydrogenase flavoprotein subunit: frdA (ECMDS42_3596); succinate dehydrogenase iron-sulfur subunit: frdB (ECMDS42_3595); succinate dehydrogenase subunit C: frdC (ECMDS42_3594); succinate dehydrogenase subunit D: frdD (ECMDS42_3593).
9) Fumarate <=> (S)-Malate. (S)-Malate <=> Fumarate + H2O (R01082, EC 4.2.1.2). Catalysed by fumarate hydratase, class I: fumA (ECMDS42_1282), fumB (ECMDS42_3561); fumarate hydratase, class II: fumC (ECMDS42_1281).
10) (S)-Malate => Oxaloacetate. (S)-Malate + NAD+ <=> Oxaloacetate + NADH + H+ (R00342, EC 1.1.1.37). Catalysed by malate dehydrogenase: mdh (ECMDS42_2700). Alternatively: (S)-Malate + Quinone <=> Oxaloacetate + Hydroquinone (R00361, EC 1.1.5.4). Catalysed by malate dehydrogenase (quinone): mqo (ECMDS42_1777).

[Methylcitrate cycle (module M00982, complete in this genome)]
1) Oxaloacetate + Propanoyl-CoA <=> 2-Methylcitrate. 2-Methylcitrate + CoA <=> Propanoyl-CoA + Oxaloacetate + H2O (R00931, EC 2.3.3.5). Catalysed by 2-methylcitrate synthase: prpC.
2) 2-Methylcitrate => 2-Methyl-trans-aconitate. Reaction R11263. No gene is listed for this step.
3) 2-Methyl-trans-aconitate => (Z)-But-2-ene-1,2,3-tricarboxylate. Reaction R11264. No gene is listed for this step.
  Alternative to steps 2-3: 2-Methylcitrate => (Z)-But-2-ene-1,2,3-tricarboxylate. 2-Methylcitrate <=> (Z)-But-2-ene-1,2,3-tricarboxylate + H2O (R04424, EC 4.2.1.79). Catalysed by 2-methylcitrate dehydratase: prpD (ECMDS42_0256).
4) (Z)-But-2-ene-1,2,3-tricarboxylate <=> (2S,3R)-3-Hydroxybutane-1,2,3-tricarboxylate. (2S,3R)-3-Hydroxybutane-1,2,3-tricarboxylate <=> (Z)-But-2-ene-1,2,3-tricarboxylate + H2O (R04425, EC 4.2.1.99). Catalysed by aconitate hydratase 2 / 2-methylisocitrate dehydratase: acnB; aconitate hydratase A / 2-methylisocitrate dehydratase: acnA.
5) (2S,3R)-3-Hydroxybutane-1,2,3-tricarboxylate <=> Succinate. (2S,3R)-3-Hydroxybutane-1,2,3-tricarboxylate <=> Pyruvate + Succinate (R00409, EC 4.1.3.30). Catalysed by isocitrate/methylisocitrate lyase: aceA (ECMDS42_3453); methylisocitrate lyase: prpB (ECMDS42_0254).
6) Succinate <=> Fumarate. Reaction R02164 (sdhA, sdhB, sdhC, sdhD, frdA, frdB, frdC, frdD), as in step 8 of module M00009.
7) Fumarate <=> (S)-Malate. Reaction R01082 (fumA, fumB, fumC), as in step 9 of module M00009.
8) (S)-Malate => Oxaloacetate. Reaction R00342 (mdh), as in step 10 of module M00009. Alternatively: Reaction R00361 (mqo), as in step 10 of module M00009.

[Glyoxylate cycle (module M00012, complete in this genome)]
1) Acetyl-CoA + Oxaloacetate <=> Citrate. Reaction R00351 (gltA, prpC), as in step 1 of module M00009.
2) Citrate => cis-Aconitate. Reaction R01325 (acnB, acnA), as in step 2 of module M00009.
3) cis-Aconitate => Isocitrate. Reaction R01900 (acnB, acnA), as in step 2 of module M00009.
4) Isocitrate => Glyoxylate. Isocitrate <=> Succinate + Glyoxylate (R00479, EC 4.1.3.1). Catalysed by isocitrate/methylisocitrate lyase: aceA.
5) Acetyl-CoA + Glyoxylate <=> (S)-Malate. (S)-Malate + CoA <=> Acetyl-CoA + H2O + Glyoxylate (R00472, EC 2.3.3.9). Catalysed by malate synthase: aceB (ECMDS42_3452).
6) (S)-Malate <=> Oxaloacetate. Reaction R00342 (mdh), as in step 10 of module M00009.

[Entner-Doudoroff pathway, glucose-6P => glyceraldehyde-3P + pyruvate (module M00008, complete in this genome)]
1) beta-D-Glucose 6-phosphate => D-Glucono-1,5-lactone 6-phosphate. Reaction R02736 (zwf), as in step 1 of module M00004.
2) D-Glucono-1,5-lactone 6-phosphate => 6-Phospho-D-gluconate. Reaction R02035 (ybhE), as in step 2 of module M00004.
3) 6-Phospho-D-gluconate => 2-Dehydro-3-deoxy-6-phospho-D-gluconate. 6-Phospho-D-gluconate <=> 2-Dehydro-3-deoxy-6-phospho-D-gluconate + H2O (R02036, EC 4.2.1.12). Catalysed by phosphogluconate dehydratase: edd (ECMDS42_1528).
4) 2-Dehydro-3-deoxy-6-phospho-D-gluconate <=> D-Glyceraldehyde 3-phosphate + Pyruvate (R05605, EC 4.1.2.14). Catalysed by 2-dehydro-3-deoxyphosphogluconate aldolase / (4S)-4-hydroxy-2-oxoglutarate aldolase: eda (ECMDS42_1527).

[Glycine cleavage system (module M00621, complete in this genome)]
1) Glycine + Lipoylprotein <=> [Protein]-S8-aminomethyldihydrolipoyllysine + CO2 (R03425, EC 1.4.4.2). Catalysed by glycine cleavage system P protein (glycine dehydrogenase): gcvP (ECMDS42_2402).
2) [Protein]-S8-aminomethyldihydrolipoyllysine + Tetrahydrofolate <=> Dihydrolipoylprotein + 5,10-Methylenetetrahydrofolate + Ammonia (R04125, EC 2.1.2.10). Catalysed by glycine cleavage system T protein (aminomethyltransferase): gcvT (ECMDS42_2404).
3) Dihydrolipoylprotein => Lipoylprotein. Dihydrolipoylprotein + NAD+ <=> Lipoylprotein + NADH + H+ (R03815, EC 1.8.1.4). Catalysed by dihydrolipoyl dehydrogenase: lpd.
4) From the substrate of step 2: Glycine + Tetrahydrofolate => Ammonia + 5,10-Methylenetetrahydrofolate. Glycine + Tetrahydrofolate + NAD+ <=> 5,10-Methylenetetrahydrofolate + Ammonia + CO2 + NADH + H+ (R01221, EC 1.4.1.27). Catalysed by glycine cleavage system P protein (glycine dehydrogenase): gcvP; dihydrolipoyl dehydrogenase: lpd; glycine cleavage system T protein (aminomethyltransferase): gcvT; glycine cleavage system H protein: gcvH (ECMDS42_2403).

[Serine biosynthesis, glycerate-3P => serine (module M00020, complete in this genome)]
1) 3-Phospho-D-glycerate => 3-Phosphonooxypyruvate. 3-Phospho-D-glycerate + NAD+ <=> 3-Phosphonooxypyruvate + NADH + H+ (R01513, EC 1.1.1.95). Catalysed by D-3-phosphoglycerate dehydrogenase / 2-oxoglutarate reductase: serA (ECMDS42_2413).
2) 3-Phosphonooxypyruvate => O-Phospho-L-serine. O-Phospho-L-serine + 2-Oxoglutarate <=> 3-Phosphonooxypyruvate + L-Glutamate (R04173, EC 2.6.1.52). Catalysed by phosphoserine aminotransferase: serC (ECMDS42_0759).
3) O-Phospho-L-serine => L-Serine. O-Phospho-L-serine + H2O <=> L-Serine + Orthophosphate (R00582, EC 3.1.3.3). Catalysed by phosphoserine phosphatase: serB (ECMDS42_3745).

[Cysteine biosynthesis, serine => cysteine (module M00021, complete in this genome)]
1) L-Serine => O-Acetyl-L-serine. L-Serine + Acetyl-CoA <=> O-Acetyl-L-serine + CoA (R00586, EC 2.3.1.30). Catalysed by serine O-acetyltransferase: cysE (ECMDS42_3041).
2) O-Acetyl-L-serine + Hydrogen sulfide => L-Cysteine. O-Acetyl-L-serine + Hydrogen sulfide <=> L-Cysteine + Acetate (R00897, EC 2.5.1.47). Catalysed by cysteine synthase: cysK (ECMDS42_1965).

[Phosphate acetyltransferase-acetate kinase pathway, acetyl-CoA => acetate (module M00579, complete in this genome)]
1) Acetyl-CoA <=> Acetyl phosphate. Acetyl-CoA + Orthophosphate <=> CoA + Acetyl phosphate (R00230, EC 2.3.1.8). Catalysed by phosphate acetyltransferase: pta (ECMDS42_1868).
2) Acetyl phosphate <=> Acetate. ATP + Acetate <=> ADP + Acetyl phosphate (R00315, EC 2.7.2.1). Catalysed by acetate kinase: ackA (ECMDS42_1867).

[Reductive pentose phosphate cycle (Calvin cycle) (module M00165, partly present)]
1) CO2 + D-Ribulose 1,5-bisphosphate => 3-Phospho-D-glycerate. Reaction R00024. No gene is listed for this step.
2) 3-Phospho-D-glycerate <=> 3-Phospho-D-glyceroyl phosphate. Reaction R01512 (pgk), as in step 7 of module M00001.
3) 3-Phospho-D-glyceroyl phosphate <=> D-Glyceraldehyde 3-phosphate. Reaction R01061 (gapA), as in step 6 of module M00001.
4) D-Glyceraldehyde 3-phosphate <=> Glycerone phosphate. Reaction R01015 (tpiA), as in step 5 of module M00001.
5) D-Glyceraldehyde 3-phosphate + Glycerone phosphate <=> D-Fructose 1,6-bisphosphate. Reaction R01068 (fbaA, fbaB), as in step 4 of module M00001.
6) D-Fructose 1,6-bisphosphate => D-Fructose 6-phosphate. D-Fructose 1,6-bisphosphate + H2O <=> D-Fructose 6-phosphate + Orthophosphate (R00762, EC 3.1.3.11). Catalysed by fructose-1,6-bisphosphatase II: yggF (ECMDS42_2430), glpX (ECMDS42_3363); fructose-1,6-bisphosphatase I: fbp (ECMDS42_3673).
7) D-Fructose 6-phosphate + D-Glyceraldehyde 3-phosphate <=> D-Erythrose 4-phosphate + D-Xylulose 5-phosphate. Reaction R01067 (tktB, tktA), as in step 8 of module M00004.
8) D-Erythrose 4-phosphate + Glycerone phosphate => Sedoheptulose 1,7-bisphosphate. Sedoheptulose 1,7-bisphosphate <=> Glycerone phosphate + D-Erythrose 4-phosphate (R01829, EC 4.1.2.13). Catalysed by fructose-bisphosphate aldolase, class II: fbaA; fructose-bisphosphate aldolase, class I: fbaB.
9) From the product of step 7: D-Erythrose 4-phosphate + D-Fructose 6-phosphate <=> Sedoheptulose 7-phosphate + D-Glyceraldehyde 3-phosphate. Reaction R08575 (talB, talA), as in step 7 of module M00004.
10) From the product of step 8: Sedoheptulose 1,7-bisphosphate => Sedoheptulose 7-phosphate. Reaction R01845. No gene is listed for this step.
11) Sedoheptulose 7-phosphate + D-Glyceraldehyde 3-phosphate <=> D-Ribose 5-phosphate + D-Xylulose 5-phosphate. Reaction R01641 (tktB, tktA), as in step 6 of module M00004.
12) D-Ribose 5-phosphate <=> D-Ribulose 5-phosphate. Reaction R01056 (rpiA, rpiB), as in step 5 of module M00004.
13) From the product of step 11: D-Xylulose 5-phosphate <=> D-Ribulose 5-phosphate. Reaction R01529 (rpe), as in step 4 of module M00004.
14) D-Ribulose 5-phosphate => D-Ribulose 1,5-bisphosphate. ATP + D-Ribulose 5-phosphate <=> ADP + D-Ribulose 1,5-bisphosphate (R01523, EC 2.7.1.19). Catalysed by phosphoribulokinase: prkB (ECMDS42_2802).

[C4-dicarboxylic acid cycle, phosphoenolpyruvate carboxykinase type (module M00170, partly present)]
1) Phosphoenolpyruvate => Oxaloacetate. Orthophosphate + Oxaloacetate <=> H2O + Phosphoenolpyruvate + CO2 (R00345, EC 4.1.1.31). Catalysed by phosphoenolpyruvate carboxylase: ppc (ECMDS42_3393).
2) Oxaloacetate <=> L-Aspartate. Reaction R00355. No gene is listed for this step.
3) L-Aspartate <=> Oxaloacetate. Reaction R00355. No gene is listed for this step.
4) Oxaloacetate => Phosphoenolpyruvate. ATP + Oxaloacetate <=> ADP + Phosphoenolpyruvate + CO2 (R00341, EC 4.1.1.49). Catalysed by phosphoenolpyruvate carboxykinase (ATP): pck (ECMDS42_2849).

[Further reactions]
  Acetyl-CoA => Malonyl-CoA. ATP + Acetyl-CoA + HCO3- <=> ADP + Orthophosphate + Malonyl-CoA (R00742, EC 6.4.1.2). Catalysed by acetyl-CoA carboxylase, biotin carboxylase subunit: accC (ECMDS42_2718); acetyl-CoA carboxylase carboxyl transferase subunit alpha: accA (ECMDS42_0172); acetyl-CoA carboxylase carboxyl transferase subunit beta: accD (ECMDS42_1887); acetyl-CoA carboxylase biotin carboxyl carrier protein: accB (ECMDS42_2717).
  3-Hydroxypropionyl-CoA => Propenoyl-CoA. 3-Hydroxypropionyl-CoA <=> Propenoyl-CoA + H2O (R03045, EC 4.2.1.17). Catalysed by 3-hydroxyacyl-CoA dehydrogenase / enoyl-CoA hydratase / 3-hydroxybutyryl-CoA epimerase: yfcX (ECMDS42_1912); 3-hydroxyacyl-CoA dehydrogenase / enoyl-CoA hydratase / 3-hydroxybutyryl-CoA epimerase / enoyl-CoA isomerase: fadB (ECMDS42_3284).
  (R)-Methylmalonyl-CoA <=> Succinyl-CoA (R00833, EC 5.4.99.2). Catalysed by methylmalonyl-CoA mutase: yliK (ECMDS42_2417).
  Crotonoyl-CoA <=> (S)-3-Hydroxybutanoyl-CoA. (S)-3-Hydroxybutanoyl-CoA <=> Crotonoyl-CoA + H2O (R03026, EC 4.2.1.17). Catalysed by 3-hydroxyacyl-CoA dehydrogenase / enoyl-CoA hydratase / 3-hydroxybutyryl-CoA epimerase: yfcX; 3-hydroxyacyl-CoA dehydrogenase / enoyl-CoA hydratase / 3-hydroxybutyryl-CoA epimerase / enoyl-CoA isomerase: fadB.
  (S)-3-Hydroxybutanoyl-CoA <=> Acetoacetyl-CoA. (S)-3-Hydroxybutanoyl-CoA + NAD+ <=> Acetoacetyl-CoA + NADH + H+ (R01975, EC 1.1.1.35). Catalysed by 3-hydroxyacyl-CoA dehydrogenase / enoyl-CoA hydratase / 3-hydroxybutyryl-CoA epimerase: yfcX; 3-hydroxyacyl-CoA dehydrogenase / enoyl-CoA hydratase / 3-hydroxybutyryl-CoA epimerase / enoyl-CoA isomerase: fadB.
  Acetoacetyl-CoA <=> Acetyl-CoA. 2 Acetyl-CoA <=> CoA + Acetoacetyl-CoA (R00238, EC 2.3.1.9). Catalysed by acetyl-CoA C-acetyltransferase: atoB (ECMDS42_1792), yqeF (ECMDS42_2352).
  Pyruvate => Phosphoenolpyruvate. ATP + Pyruvate + H2O <=> AMP + Phosphoenolpyruvate + Orthophosphate (R00199, EC 2.7.9.2). Catalysed by pyruvate, water dikinase: pps (ECMDS42_1375).
  Hydrogen peroxide => Oxygen. 2 Hydrogen peroxide <=> Oxygen + 2 H2O (R00009, EC 1.11.1.6). Catalysed by catalase: katE (ECMDS42_1407).
  Glycine => L-Serine. 5,10-Methylenetetrahydrofolate + Glycine + H2O <=> Tetrahydrofolate + L-Serine (R00945, EC 2.1.2.1). Catalysed by glycine hydroxymethyltransferase: glyA (ECMDS42_2095).
  (S)-Malate <=> Pyruvate. (S)-Malate + NAD+ <=> Pyruvate + CO2 + NADH + H+ (R00214, EC 1.1.1.38). Catalysed by malate dehydrogenase (oxaloacetate-decarboxylating): sfcA (ECMDS42_1191).
  Acetate => Acetyl-CoA. ATP + Acetate + CoA <=> AMP + Diphosphate + Acetyl-CoA (R00235, EC 6.2.1.1). Catalysed by acetyl-CoA synthetase: acs (ECMDS42_3508).
  CO2 => Formate. CO2 + Hydrogen <=> Formate (R12754, EC 1.17.98.5). Catalysed by formate dehydrogenase (hydrogenase) / hydrogen-dependent carbon dioxide reductase: fdhF (ECMDS42_3518).
  10-Formyltetrahydrofolate => 5,10-Methenyltetrahydrofolate. 5,10-Methenyltetrahydrofolate + H2O <=> 10-Formyltetrahydrofolate + H+ (R01655, EC 3.5.4.9). Catalysed by methylenetetrahydrofolate dehydrogenase (NADP+) / methenyltetrahydrofolate cyclohydrolase: folD (ECMDS42_0424).
  5,10-Methenyltetrahydrofolate => 5,10-Methylenetetrahydrofolate. 5,10-Methylenetetrahydrofolate + NADP+ <=> 5,10-Methenyltetrahydrofolate + NADPH (R01220, EC 1.5.1.5). Catalysed by methylenetetrahydrofolate dehydrogenase (NADP+) / methenyltetrahydrofolate cyclohydrolase: folD.
  5,10-Methylenetetrahydrofolate => 5-Methyltetrahydrofolate. 5-Methyltetrahydrofolate + NAD+ <=> 5,10-Methylenetetrahydrofolate + NADH + H+ (R07168, EC 1.5.1.54). Catalysed by methylenetetrahydrofolate reductase (NADH): metF (ECMDS42_3379).
  2-Dehydro-3-deoxy-D-gluconate => 2-Dehydro-3-deoxy-6-phospho-D-gluconate. ATP + 2-Dehydro-3-deoxy-D-gluconate <=> ADP + 2-Dehydro-3-deoxy-6-phospho-D-gluconate (R01541, EC 2.7.1.45). Catalysed by 2-dehydro-3-deoxygluconokinase: kdgK (ECMDS42_2961).
  (S)-Malate <=> Pyruvate + CO2. (S)-Malate + NADP+ <=> Pyruvate + CO2 + NADPH + H+ (R00216, EC 1.1.1.40). Catalysed by malate dehydrogenase (oxaloacetate-decarboxylating)(NADP+): maeB (ECMDS42_2005).
  D-Ribose 5-phosphate <=> 5-Phospho-alpha-D-ribose 1-diphosphate. ATP + D-Ribose 5-phosphate <=> AMP + 5-Phospho-alpha-D-ribose 1-diphosphate (R01049, EC 2.7.6.1). Catalysed by ribose-phosphate pyrophosphokinase: prsA (ECMDS42_0994).
  Pyruvate => Acetyl-CoA. Pyruvate + CoA + NAD+ <=> Acetyl-CoA + CO2 + NADH + H+ (R00209, EC 1.2.1.104). Catalysed by pyruvate dehydrogenase E1 component: aceE (ECMDS42_0105); dihydrolipoyl dehydrogenase: lpd; pyruvate dehydrogenase E2 component (dihydrolipoyllysine-residue acetyltransferase): aceF (ECMDS42_0106).
  Succinate semialdehyde <=> 4-Hydroxybutanoic acid. 4-Hydroxybutanoic acid + NAD+ <=> Succinate semialdehyde + NADH + H+ (R01644, EC 1.1.1.61). Catalysed by 4-hydroxybutyrate dehydrogenase / sulfolactaldehyde 3-reductase: yihU (ECMDS42_3321).
  2-Oxoglutarate => Succinyl-CoA. 2-Oxoglutarate + CoA + NAD+ <=> Succinyl-CoA + CO2 + NADH + H+ (R08549, EC 1.2.1.105). Catalysed by 2-oxoglutarate dehydrogenase E1 component: sucA; dihydrolipoyl dehydrogenase: lpd; 2-oxoglutarate dehydrogenase E2 component (dihydrolipoamide succinyltransferase): sucB.
  alpha-D-Glucose 6-phosphate <=> beta-D-Fructose 6-phosphate (R02740, EC 5.3.1.9). Catalysed by glucose-6-phosphate isomerase: pgi.
  L-Serine => Ammonia + Pyruvate. L-Serine <=> Pyruvate + Ammonia (R00220, EC 4.3.1.17, 4.3.1.19). Catalysed by L-serine dehydratase: sdaA (ECMDS42_1488), sdaB (ECMDS42_2302), tdcG (ECMDS42_2580); threonine dehydratase: tdcB (ECMDS42_2585), ilvA (ECMDS42_3210).
  Ammonia => Carbamoyl phosphate. ATP + Ammonia + HCO3- <=> ADP + Carbamoyl phosphate + H2O (R00150, EC 2.7.2.2). Catalysed by carbamate kinase: yahI (ECMDS42_0246), ybcF (ECMDS42_0416), yqeA (ECMDS42_2374).
  Formate => CO2. Formate + NAD+ <=> H+ + CO2 + NADH (R00519, EC 1.17.1.9). Catalysed by formate dehydrogenase major subunit: fdoG (ECMDS42_3333); formate dehydrogenase iron-sulfur subunit: fdoH (ECMDS42_3332); formate dehydrogenase subunit gamma: fdoI (ECMDS42_3331).
  D-Gluconic acid => 6-Phospho-D-gluconate. ATP + D-Gluconic acid <=> ADP + 6-Phospho-D-gluconate (R01737, EC 2.7.1.12). Catalysed by gluconokinase: gntK (ECMDS42_2881), idnK (ECMDS42_3707).
  Formaldehyde => Formate. S-Formylglutathione + H2O <=> Formate + Glutathione (R00527, EC 3.1.2.12). Catalysed by S-formylglutathione hydrolase: frmB (ECMDS42_0277), yeiG (ECMDS42_1723).
  Formaldehyde => Formate. S-(Hydroxymethyl)glutathione + NAD+ <=> S-Formylglutathione + NADH + H+ (R06983, EC 1.1.1.284). Catalysed by S-(hydroxymethyl)glutathione dehydrogenase / alcohol dehydrogenase: frmA (ECMDS42_0278).

[Modules complete in this genome]
  Serine biosynthesis, glycerate-3P => serine (M00020)
  Cysteine biosynthesis, serine => cysteine (M00021)
  Citrate cycle, first carbon oxidation, oxaloacetate => 2-oxoglutarate (M00010)
  Citrate cycle, second carbon oxidation, 2-oxoglutarate => oxaloacetate (M00011)
  Glyoxylate cycle (M00012)
  Glycolysis, core module involving three-carbon compounds (M00002)
  Pentose phosphate pathway (Pentose phosphate cycle) (M00004)
  PRPP biosynthesis, ribose-5P => PRPP (M00005)
  Pentose phosphate pathway, oxidative phase, glucose-6P => ribulose-5P (M00006)
  Glycolysis (Embden-Meyerhof pathway), glucose => pyruvate (M00001)
  Pentose phosphate pathway, non-oxidative phase, fructose-6P => ribose-5P (M00007)
  Entner-Doudoroff pathway, glucose-6P => glyceraldehyde-3P + pyruvate (M00008)
  Citrate cycle (TCA cycle, Krebs cycle) (M00009)
  Glycine cleavage system (M00621)
  Phosphate acetyltransferase-acetate kinase pathway, acetyl-CoA => acetate (M00579)
  CAM (Crassulacean acid metabolism), dark (M00168)
  Pyruvate oxidation, pyruvate => acetyl-CoA (M00307)
  Methylcitrate cycle (M00982)
